1393034.3 (emmamglass/ProbioticsAndWomensHealth): Terpenoid backbone biosynthesis
Organism: Atopobium deltae
10 reactions and 9 genes.
The model file names no subsystems; reactions are grouped by the subsystem or pathway that their identifiers have in BiGG, VMH, KEGG or MetaCyc, so a group may be only a fragment of its pathway.
Identifiers like apv:Apar_0711 are KEGG genes, often of other species, which seem to stand in for this genome's matching genes.

reaction | equation | compartment | EC | gene rule | PMID
rxn19646_c: 1-Deoxy-D-xylulose-5-phosphate isomeroreductase | 2-C-methyl-D-erythritol4-phosphate + NADP <-> 1-deoxy-D-xylulose5-phosphate + NADPH + H+ | cytosol | 1.1.1.267 | apv:Apar_0711 | -
rxn32619_c: (E)-4-hydroxy-3-methylbut-2-en-1-yl-diphosphate:oxidized ferredoxin | 2-C-methyl-D-erythritol2-4-cyclodiphosphate + 2 H+ + 2 Reducedferredoxin <-> H2O + 1-Hydroxy-2-methyl-2-butenyl 4-diphosphate + 2 Oxidizedferredoxin | cytosol | 1.17.7.1 | azz:DEW08_08080 or ols:Olsu_0903 | -
rxn26481_c: (E)-4-hydroxy-3-methylbut-2-en-1-yl diphosphate reductase | 1-Hydroxy-2-methyl-2-butenyl 4-diphosphate + NADH + H+ -> H2O + NAD + DMAPP | cytosol | 1.17.1.2 | pcat:Pcatena_08050 or mtho:MOTHE_c13140 | -
rxn38135_c: (2E,6E)-farnesyl diphosphate synthetase | DMAPP + Isopentenyldiphosphate -> PPi + H+ + Geranyldiphosphate | cytosol | 2.5.1.1 | apv:Apar_0345 | -
rxn38104_c: (2E,6E)-farnesyl diphosphate synthase | Isopentenyldiphosphate + Geranyldiphosphate -> Farnesyldiphosphate + PPi + H+ | cytosol | 2.5.1.10 | apv:Apar_0345 | -
rxn38099_c: Trans,Trans-Farnesyl-Diphosphate:Isopentenyl-Diphosphate Farnesyltranstransferase | Isopentenyldiphosphate + Farnesyldiphosphate -> Geranylgeranyl diphosphate + PPi + H+ | cytosol | 2.5.1.29 | apv:Apar_0345 | -
rxn19956_c: (E)-4-hydroxy-3-methylbut-2-en-1-yl diphosphate reductase | NADPH + H+ + 1-Hydroxy-2-methyl-2-butenyl 4-diphosphate -> H2O + NADP + Isopentenyldiphosphate | cytosol | 1.17.1.2 | pcat:Pcatena_08050 or mtho:MOTHE_c13140 | -
rxn32376_c: Di-Trans,Poly-Cis-Decaprenyl-Diphosphate:Isopentenyl-Diphosphate | trans,trans,cis-Geranylgeranyl diphosphate + 7 Isopentenyldiphosphate -> 7 PPi + 7 H+ + Bactoprenyl diphosphate | cytosol | 2.5.1.31 | pcat:Pcatena_08230 | -
rxn28646_c: 2-C-methyl-D-erythritol 2,4-cyclodiphosphate synthase | CMP + 2-C-methyl-D-erythritol2-4-cyclodiphosphate -> 2-phospho-4--cytidine5-diphospho-2-C-methyl-D-erythritol | cytosol | 4.6.1.12 | olo:ADJ70_02170 | -
rxn27525_c: Cdp-Me Kinase | 4--cytidine5-diphospho-2-C-methyl-D-erythritol + ATP <-> ADP + H+ + 2-phospho-4--cytidine5-diphospho-2-C-methyl-D-erythritol | cytosol | 2.7.1.148 | caer:CSV91_05580 | -